Methane metabolism in Methylocystis bryophila
Subsystem of mbry_add_c0_from_modelseed (xinlia/BuildGEM), a genome-scale metabolic model of Methylocystis bryophila. It holds 12 reactions and 43 genes.
The model file names no subsystems; reactions are grouped by the subsystem or pathway that their identifiers have in BiGG, VMH, KEGG or MetaCyc, so a group may be only a fragment of its pathway.

1. Methane,NADH:oxygen oxidoreductase (hydroxylating), EC 1.14.13.25
   Methane + NADH + O2 + H+ => Methanol + H2O + NAD  (cytosol)
   Genes: B1812_14115 or B1812_14120 or B1812_14125 or B1812_14130 or B1812_14135 or B1812_14140

2. methanol:ferricytochrome-c oxidoreductase, EC 1.1.2.7
   2 Cytochrome c3+ + Methanol => Formaldehyde + 2 H+ + 2 Cytochrome c2+  (cytosol)
   Genes: B1812_04775 or B1812_04780 or B1812_04785 or B1812_04805 or B1812_04810 or B1812_04815 or B1812_04820

3. rxn07847, EC 4.2.1.147, 4.3.-.-
   Formaldehyde + H4MPT => H2O + 5,10-Methylenetetrahydromethanopterin  (cytosol)
   Genes: B1812_14735 or B1812_14740 or B1812_18000

4. rxn07848, EC 1.5.1.-
   5,10-Methylenetetrahydromethanopterin + NADP => NADPH + 5,10-Methenyltetrahydromethanopterin  (cytosol)
   Genes: B1812_17515 or B1812_17885

5. 5,10-Methenyltetrahydromethanopterin 10-hydrolase (decyclizing), EC 3.5.4.27
   5,10-Methenyltetrahydromethanopterin + H2O <=> 5-Formyl-H4MPT + H+  (cytosol)
   Genes: B1812_02320

6. methane,quinol:oxygen oxidoreductase, EC 1.14.18.3
   Reduced quinone + O2 + Methane => C15602 + H2O + Methanol  (cytosol)
   Genes: B1812_00555 or B1812_00560 or B1812_00565 or B1812_06380 or B1812_12550 or B1812_13455 or B1812_13465 or B1812_13470 or B1812_14770 or B1812_14775 or B1812_14780 or B1812_18675 or B1812_18680 or B1812_18685

7. Formylmethanofuran:5,6,7,8-tetrahydromethanopterin 5-formyltransferase, EC 2.3.1.101
   Formylmethanofuran + H4MPT + H+ => Methanofuran + 5-Formyl-H4MPT  (cytosol)
   Genes: B1812_16145

8. rxn07849, EC 1.2.99.5
   H2O + Formylmethanofuran => Formate + Methanofuran  (cytosol)
   Genes: B1812_13890 or B1812_16135 or B1812_16140 or B1812_16150

9. Formylmethanofuran:(acceptor) oxidoreductase, EC 1.2.99.5
   H2O + Formylmethanofuran + A => CO2 + Methanofuran + AH2  (cytosol)
   Genes: B1812_13890 or B1812_16135 or B1812_16140 or B1812_16150

10. 5,10-methylenetetrahydromethanopterin:glycine hydroxymethyltransferase, EC 2.1.2.-, 2.1.2.1
   L-Serine + H4MPT => H2O + Glycine + 5,10-Methylenetetrahydromethanopterin  (cytosol)
   Genes: B1812_07245 or B1812_20575

11. ATP:D-fructose-6-phosphate 1-phosphotransferase, EC 2.7.1.11
   ATP + D-fructose-6-phosphate => D-fructose-1,6-bisphosphate + ADP + H+  (cytosol)
   Genes: B1812_09340

12. D-fructose-1,6-bisphosphate D-glyceraldehyde-3-phosphate-lyase (glycerone-phosphate-forming), EC 4.1.2.13
   D-fructose-1,6-bisphosphate <=> Glycerone-phosphate + Glyceraldehyde3-phosphate  (cytosol)
   Genes: B1812_09170 or B1812_11395